De Novo Triacylglycerol Biosynthesis TG(20:2(11Z,14Z)/16:0/20:2(11Z,14Z)) (SMP0160196, PW161865)

Organism: Bos taurus
Category: Metabolite Pathway / Metabolic
Propagated by homology from SMP0034546

Description
A triglyceride (TG, triacylglycerol, TAG, or triacylglyceride) is an ester derived from glycerol and three fatty acids. Triglycerides are the main constituents of body fat in humans and other animals, as well as vegetable fat. They are also present in the blood to enable the bidirectional transference of adipose fat and blood glucose from the liver, and are a major component of human skin oils. (Wikipedia) De novo biosynthesis of triglycerides is also known as the phosphatidic acid pathway, and it is mainly associated with the liver and adipose tissue. All membrane-localized enzymes are coloured dark green in the image. First, dihydroxyacetone phosphate (or glycerone phosphate) from glycolysis is used by the cytosolic enzyme glycerol-3-phosphate dehydrogenase [NAD(+)] to synthesize sn-glycerol 3-phosphate. Second, the mitochondrial outer membrane enzyme glycerol-3-phosphate acyltransferase esterifies an acyl-group to the sn-1 position of sn-glycerol 3-phosphate to form 1-acyl-sn-glycerol 3-phosphate (lysophosphatidic acid or LPA). The next three steps are localized to the endoplasmic reticulum membrane. The enzyme 1-acyl-sn-glycerol-3-phosphate acyltransferase converts LPA into phosphatidic acid (1,2-diacyl-sn-glycerol 3-phosphate) by esterifying an acyl-group to the sn-2 position of the glycerol backbone. Next, magnesium-dependent phosphatidate phosphatase catalyzes the conversion of phosphatidic acid into diacylglycerol. Last, the enzyme diacylglycerol O-acyltransferase synthesizes triacylglycerol from diacylglycerol and a fatty acyl-CoA.

Proteins
Glycerol-3-phosphate dehydrogenase [NAD(+)], cytoplasmic (GPD1, Q5EA88)

Metabolites
Coenzyme A; DG(20:2(11Z,14Z)/16:0/0:0); Dihydroxyacetone phosphate; Eicosadienoyl-CoA; Glycerol 3-phosphate; Hydrogen Ion; LysoPA(20:2(11Z,14Z)/0:0); NAD; NADH; PA(20:2(11Z,14Z)/16:0); Phosphate; TG(20:2(11Z,14Z)/16:0/20:2(11Z,14Z)); Water

Reactions among these elements
1. PA(20:2(11Z,14Z)/16:0) + Water => DG(20:2(11Z,14Z)/16:0/0:0) + Phosphate; catalyst: Phosphatidate phosphatase
2. DG(20:2(11Z,14Z)/16:0/0:0) + Eicosadienoyl-CoA => TG(20:2(11Z,14Z)/16:0/20:2(11Z,14Z)) + Coenzyme A; catalyst: Diacylglycerol O-acyltransferase
3. Dihydroxyacetone phosphate + NADH => Glycerol 3-phosphate + NAD; catalyst: Glycerol-3-phosphate dehydrogenase [NAD(+)], cytoplasmic (GPD1)
4. Eicosadienoyl-CoA + Glycerol 3-phosphate => Coenzyme A + LysoPA(20:2(11Z,14Z)/0:0); catalyst: Glycerol-3-phosphate acyltransferase (GNPAT)

References
PMID 16305752, PMID 16276094, PMID 11860120, PMID 19393038, PMID 11827942, PMID 12077321